# Cardiolipin Biosynthesis CL(15:0/a-17:0/19:0/20:0) (SMP0663165)

Organism: Rattus norvegicus
Category: Metabolite Pathway / Metabolic
Propagated by homology from SMP0222653

## Summary
Cardiolipin (CL) is an important component of the inner mitochondrial membrane where it constitutes about 20% of the total lipid composition. It is essential for the optimal function of numerous enzymes that are involved in mitochondrial energy metabolism (Wikipedia). Cardiolipin biosynthesis occurs mainly in the mitochondria, but there also exists an alternative synthesis route for CDP-diacylglycerol that takes place in the endoplasmic reticulum. This second route may supplement this pathway. All membrane-localized enzymes are coloured dark green in the image. First, dihydroxyacetone phosphate (or glycerone phosphate) from glycolysis is used by the cytosolic enzyme glycerol-3-phosphate dehydrogenase [NAD(+)] to synthesize sn-glycerol 3-phosphate. Second, the mitochondrial outer membrane enzyme glycerol-3-phosphate acyltransferase esterifies an acyl-group to the sn-1 position of sn-glycerol 3-phosphate to form 1-acyl-sn-glycerol 3-phosphate (lysophosphatidic acid or LPA). Third, the enzyme 1-acyl-sn-glycerol-3-phosphate acyltransferase converts LPA into phosphatidic acid (PA or 1,2-diacyl-sn-glycerol 3-phosphate) by esterifying an acyl-group to the sn-2 position of the glycerol backbone. PA is then transferred to the inner mitochondrial membrane to continue cardiolipin synthesis. Fourth, magnesium-dependent phosphatidate cytidylyltransferase catalyzes the conversion of PA into CDP-diacylglycerol. Fifth, CDP-diacylglycerol--glycerol-3-phosphate 3-phosphatidyltransferase synthesizes phosphatidylglycerophosphate (PGP). Sixth, phosphatidylglycerophosphatase and protein-tyrosine phosphatase dephosphorylates PGP to form phosphatidylglycerol (PG). Last, cardiolipin synthase catalyzes the synthesis of cardiolipin by transferring a phosphatidyl group from a second CDP-diacylglycerol to PG. It requires a divalent metal cation cofactor.

## References
PMID 15057822, PMID 22673903, PMID 15489334, PMID 15632090